One subsystem of CA1 (SystemsBioinformatics/pub-data), a genome-scale metabolic model of Pseudomonas putida KT2440: 3 reactions and 2 genes.
The model file names no subsystems; reactions are grouped by the subsystem or pathway that their identifiers have in BiGG, VMH, KEGG or MetaCyc, so a group may be only a fragment of its pathway.

reaction | equation | compartment | EC | gene rule | PMID
R_HSDx | NAD+ + L-Homoserine <=> H+ + NADH + L-Aspartate 4-semialdehyde | cytosol | 1.1.1.3 | PP_1470 | -
L-allo-Threonine Aldolase | L-Allo-threonine => Acetaldehyde + Glycine | cytosol | 4.1.2.5 | PP_0321 | -
Threonine aldolase | L-Threonine => Acetaldehyde + Glycine | cytosol | 4.1.2.5 | PP_0321 | -

Genes: PP_1470, PP_0321

Subsystem: Glycine, serine, alanine, and threonine metabolism